One subsystem of GCA_000012845.1 (dienerlab/2026_strain_course), a genome-scale metabolic model of an organism or community that the file does not name: 7 reactions and 1 gene.

1. fumarate reductase, EC 1.3.5.1
   Fumarate + Menaquinol 8 → Succinate + Menaquinone 8  (cytosol)
   Genes: CP000140_1_3053

2. fumarate reductase complex (i.e. FRD, involved in anaerobic respiration, repressed in aerobic respiration), EC 1.3.5.1
   Succinate + Ubiquinone-8 → Fumarate + Ubiquinol-8  (cytosol)
   Genes: CP000140_1_3053

3. fumarate reductase, EC 1.3.5.1
   Fumarate + 2-Demethylmenaquinol 8 → Succinate + 2-Demethylmenaquinone 8  (cytosol)
   Genes: CP000140_1_3053

4. Succinic dehydrogenase, EC 1.3.5.1
   Succinate + Ubiquinone-6 → Fumarate + Ubiquinol-6  (cytosol)
   Genes: CP000140_1_3053

5. fumarate reductase, EC 1.3.5.1
   Fumarate + Menaquinol6 → Succinate + Menaquinone6  (cytosol)
   Genes: CP000140_1_3053

6. succinate dehydrogenase (menaquinol 7:0 proton), EC 1.3.5.1
   Fumarate [cytosol] + mql7 [extracellular space] ⇌ Succinate [cytosol] + Menaquinone 7 [extracellular space]
   Genes: CP000140_1_3053

7. succinate dehydrogenase (methylmenaquinol 7: 0proton), EC 1.3.5.1
   Fumarate [cytosol] + methymenaquinol 7 [extracellular space] → Succinate [cytosol] + methylmenaquinone 7 [extracellular space]
   Genes: CP000140_1_3053

Subsystem: succinate to cytochrome c oxidase via plastocyanin